One subsystem of Clostridium beijerinckii NCIMB 8052 (jmcamza/biotech-strains-gems), a genome-scale metabolic model of Clostridium beijerinckii NCIMB 8052: 6 reactions and 2 genes.
The model file names no subsystems; reactions are grouped by the subsystem or pathway that their identifiers have in BiGG, VMH, KEGG or MetaCyc, so a group may be only a fragment of its pathway.

- CoA + 4 H+ + O-Succinylbenzoyl-CoA ⇌ Succinyl-CoA + Benzoyl-CoA in the cytosol. Benzoylsuccinyl-CoA thiolase, no gene assigned.
- 4 H+ + Succinyl-CoA + Benzoate ⇌ Succinate + Benzoyl-CoA in the cytosol. Succinyl:benzoate CoA transferase, encoded by WP_012058329.1.
- 4-Hydroxybenzoate + Succinyl-CoA ⇌ Succinate + 4 hydroxybenoyl CoA in the cytosol. Succinyl:4-hydroxybenzoate CoA transferase, encoded by WP_012058329.1.
- 6 H+ + 4 hydroxybenoyl CoA + Ferredoxin (reduced form 4:2) → H2O + Benzoyl-CoA + Ferredoxin (oxidized form 4:2) in the cytosol. 4-hydroxybenzoylCoA reducatse, no gene assigned.
- H2O + NAD+ + Benzaldehyde → 2 H+ + NADH + Benzoate in the cytosol. Benzaldehyde dehydrogenase (EC 1.2.1.29), encoded by KDJ94_RS13600.
- H2O + NAD+ + 4-Hydroxybenzaldehyde → 4-Hydroxybenzoate + 2 H+ + NADH in the cytosol. VNDH 2 (EC 1.2.1.64), encoded by KDJ94_RS13600.

Genes: KDJ94_RS13600, WP_012058329.1

Subsystem: Aromatic Compound degradation